PWY-6151-GS in an organism or community that the file does not name
Subsystem of Oscillatoria-nigro-viridis (paromita98/RECONSTRUCTION-OF-GENOME-SCALE-METABOLIC-MODEL), a genome-scale metabolic model of an organism or community that the file does not name. It holds 4 reactions and 2 genes.

1. 5-Methyltetrahydropteroyltri-L-glutamate:L-homocysteine S-methyltransferase, EC 2.1.1.14
   Homocysteine + 5-Methyltetrahydropteroyltri-L-glutamate => L-Methionine + Tetrahydropteroyltri-L-glutamate  (cytosol)

2. ATP:L-methionine S-adenosyltransferase, EC 2.5.1.6, 2.4.2.13
   H2O + ATP + L-Methionine => PPi + Phosphate + H+ + S-Adenosyl-L-methionine  (cytosol)
   Genes: NC_019729_1_2570264_2571493

3. 5-methyltetrahydropteroyltri-L-glutamate:L-selenohomocysteine Se-methyltransferase, EC 2.1.1.13
   5-Methyltetrahydropteroyltri-L-glutamate + Selenohomocysteine <=> Tetrahydropteroyltri-L-glutamate + Selenomethionine  (cytosol)
   Genes: NC_019729_1_310963_307292

4. ATP:L-selenomethione S-adenosyltransferase, EC 2.5.1.6, 2.4.2.13
   H2O + ATP + Selenomethionine => PPi + Phosphate + H+ + Se-Adenosylselenomethionine  (cytosol)
   Genes: NC_019729_1_2570264_2571493

Genes: NC_019729_1_2570264_2571493, NC_019729_1_310963_307292